# Cardiolipin Biosynthesis CL(i-14:0/a-15:0/i-16:0/i-19:0)[rac] (SMP0418240)

Organism: Mus musculus
Category: Metabolite Pathway / Metabolic

## Summary
Cardiolipin (CL) is an important component of the inner mitochondrial membrane where it constitutes about 20% of the total lipid composition. It is essential for the optimal function of numerous enzymes that are involved in mitochondrial energy metabolism (Wikipedia). Cardiolipin biosynthesis occurs mainly in the mitochondria, but there also exists an alternative synthesis route for CDP-diacylglycerol that takes place in the endoplasmic reticulum. This second route may supplement this pathway. All membrane-localized enzymes are coloured dark green in the image. First, dihydroxyacetone phosphate (or glycerone phosphate) from glycolysis is used by the cytosolic enzyme glycerol-3-phosphate dehydrogenase [NAD(+)] to synthesize sn-glycerol 3-phosphate. Second, the mitochondrial outer membrane enzyme glycerol-3-phosphate acyltransferase esterifies an acyl-group to the sn-1 position of sn-glycerol 3-phosphate to form 1-acyl-sn-glycerol 3-phosphate (lysophosphatidic acid or LPA). Third, the enzyme 1-acyl-sn-glycerol-3-phosphate acyltransferase converts LPA into phosphatidic acid (PA or 1,2-diacyl-sn-glycerol 3-phosphate) by esterifying an acyl-group to the sn-2 position of the glycerol backbone. PA is then transferred to the inner mitochondrial membrane to continue cardiolipin synthesis. Fourth, magnesium-dependent phosphatidate cytidylyltransferase catalyzes the conversion of PA into CDP-diacylglycerol. Fifth, CDP-diacylglycerol--glycerol-3-phosphate 3-phosphatidyltransferase synthesizes phosphatidylglycerophosphate (PGP). Sixth, phosphatidylglycerophosphatase and protein-tyrosine phosphatase dephosphorylates PGP to form phosphatidylglycerol (PG). Last, cardiolipin synthase catalyzes the synthesis of cardiolipin by transferring a phosphatidyl group from a second CDP-diacylglycerol to PG. It requires a divalent metal cation cofactor.

## References
PMID 3027100, PMID 3755721, PMID 3015943, PMID 1721057, PMID 16682971, PMID 16141072